Pathway: Propanoate metabolism - Bartonella sp. WD16.2
KEGG pathway barw00640
Organism: Bartonella sp. WD16.2 (Prokaryotes > Bacteria > Alphaproteobacteria > Bartonella)
Projected from a reference pathway through KEGG orthologs, so not all of it need apply to this organism.
Class: Metabolism > Carbohydrate metabolism

## Reactions
Enzyme N6-(dihydrolipoyl)lysine => Enzyme N6-(lipoyl)lysine. Enzyme N6-(dihydrolipoyl)lysine + NAD+ <=> Enzyme N6-(lipoyl)lysine + NADH + H+ (R07618, EC 1.8.1.4). Catalysed by dihydrolipoyl dehydrogenase: BWD162_014550, BWD162_003870.
Acetyl-CoA => Malonyl-CoA. ATP + Acetyl-CoA + HCO3- <=> ADP + Orthophosphate + Malonyl-CoA (R00742, EC 6.4.1.2). Catalysed by acetyl-CoA carboxylase, biotin carboxylase subunit: BWD162_005700; acetyl-CoA carboxylase carboxyl transferase subunit alpha: BWD162_014380; acetyl-CoA carboxylase carboxyl transferase subunit beta: BWD162_015080; acetyl-CoA carboxylase biotin carboxyl carrier protein: BWD162_005710.
Succinate <=> Succinyl-CoA. ATP + Succinate + CoA <=> ADP + Orthophosphate + Succinyl-CoA (R00405, EC 6.2.1.5). Catalysed by succinyl-CoA synthetase alpha subunit: BWD162_014580; succinyl-CoA synthetase beta subunit: BWD162_014590.
